FOLATE-SYN-GS1 in an organism or community that the file does not name
Subsystem of GCA_040096145.1 (dienerlab/2026_strain_course), a genome-scale metabolic model of an organism or community that the file does not name. It holds 21 reactions and 22 genes.

- H2O + GTP -> 2 H+ + Formate + 7,8-Dihydroneopterin 3'-triphosphate in the cytosol. GTP 7,8-8,9-dihydrolase (EC 3.5.4.16), encoded by JBBMFH010000001_1_242. KEGG R00424; MetaNetX MNXR100453.
- H2O + Formamidopyrimidine nucleoside triphosphate <-> H+ + Formate + 2,5-Diaminopyrimidine nucleoside triphosphate in the cytosol. formamidopyrimidine nucleoside triphosphate amidohydrolase (EC 3.5.4.16), encoded by JBBMFH010000001_1_242. MetaNetX MNXR105382.
- 2,5-Diaminopyrimidine nucleoside triphosphate <-> 2,5-Diamino-6-(5'-triphosphoryl-3',4'-trihydroxy-2'-oxopentyl)- amino-4-oxopyrimidine in the cytosol. 2,5-Diaminopyrimidine nucleoside triphosphate mutase (EC 3.5.4.16), encoded by JBBMFH010000001_1_242. KEGG R05048; MetaNetX MNXR105383.
- 2,5-Diamino-6-(5'-triphosphoryl-3',4'-trihydroxy-2'-oxopentyl)- amino-4-oxopyrimidine -> H2O + 7,8-Dihydroneopterin 3'-triphosphate in the cytosol. 2-Amino-4-hydroxy-6-(erythro-1,2,3-trihydroxypropyl) dihydropteridine triphosphate hydrolase (EC 3.5.4.16), encoded by JBBMFH010000001_1_242. KEGG R04639; MetaNetX MNXR105370.
- 3 H2O + 7,8-Dihydroneopterin 3'-triphosphate -> 3 Phosphate + 2 H+ + Dihydroneopterin in the cytosol. 2-Amino-4-hydroxy-6-(erythro-1,2,3-trihydroxypropyl) dihydropteridine triphosphate phosphohydrolase (alkaline optimum) (EC 3.1.3.2, 3.1.3.1), encoded by JBBMFH010000002_1_75 or JBBMFH010000003_1_84 or JBBMFH010000004_1_221 or JBBMFH010000007_1_137 or JBBMFH010000007_1_52 or JBBMFH010000017_1_114 or JBBMFH010000030_1_13. MetaNetX MNXR95665.
- Dihydroneopterin -> Glycolaldehyde + 6-hydroxymethyl dihydropterin in the cytosol. 2-amino-4-hydroxy-6-(D-erythro-1,2,3-trihydroxypropyl)-7,8-dihydropteridine glycolaldehyde-lyase (EC 4.1.2.25), encoded by JBBMFH010000039_1_24. MetaNetX MNXR97415.
- ABEE + 6-hydroxymethyl dihydropterin -> H2O + Dihydropteroate in the cytosol. 2-amino-4-hydroxy-6-hydroxymethyl-7,8-dihydropteridine:4-aminobenzoate 2-amino-4-hydroxydihydropteridine-6-methenyltransferase (EC 2.5.1.15), encoded by JBBMFH010000007_1_65. MetaNetX MNXR107926.
- ATP + L-Glutamate + Dihydropteroate -> Phosphate + H+ + ADP + Dihydrofolate in the cytosol. 7,8-dihydropteroate:L-glutamate ligase (ADP-forming) (EC 6.3.2.12), encoded by JBBMFH010000001_1_359. MetaNetX MNXR97403.
- NAD + Tetrahydrofolate <-> H+ + NADH + Dihydrofolate in the cytosol. 5,6,7,8-Tetrahydrofolate:NAD+ oxidoreductase (EC 1.5.1.3), encoded by JBBMFH010000002_1_167 or JBBMFH010000003_1_64 or JBBMFH010000004_1_51 or JBBMFH010000004_1_62 or JBBMFH010000005_1_22 or JBBMFH010000005_1_90 or JBBMFH010000006_1_120 or JBBMFH010000008_1_106 or JBBMFH010000011_1_44 or JBBMFH010000015_1_59 or JBBMFH010000017_1_98. KEGG R00936; MetaNetX MNXR97402.
- NADP + Tetrahydrofolate <-> H+ + NADPH + Dihydrofolate in the cytosol. 5,6,7,8-Tetrahydrofolate:NADP+ oxidoreductase (EC 1.5.1.3), encoded by JBBMFH010000002_1_167 or JBBMFH010000003_1_64 or JBBMFH010000004_1_51 or JBBMFH010000004_1_62 or JBBMFH010000005_1_22 or JBBMFH010000005_1_90 or JBBMFH010000006_1_120 or JBBMFH010000008_1_106 or JBBMFH010000011_1_44 or JBBMFH010000015_1_59 or JBBMFH010000017_1_98. KEGG R00939; MetaNetX MNXR97401.
- NAD + Dihydrofolate <-> H+ + NADH + Folate in the cytosol. Dihydrofolate:NAD+ oxidoreductase (EC 1.5.1.3), encoded by JBBMFH010000002_1_167 or JBBMFH010000003_1_64 or JBBMFH010000004_1_51 or JBBMFH010000004_1_62 or JBBMFH010000005_1_22 or JBBMFH010000005_1_90 or JBBMFH010000006_1_120 or JBBMFH010000008_1_106 or JBBMFH010000011_1_44 or JBBMFH010000015_1_59 or JBBMFH010000017_1_98. KEGG R02235; MetaNetX MNXR97399.
- H+ + NADPH + Folate -> NADP + Dihydrofolate in the cytosol. Dihydrofolate:NADP+ oxidoreductase (EC 1.5.1.3), encoded by JBBMFH010000002_1_167 or JBBMFH010000003_1_64 or JBBMFH010000004_1_51 or JBBMFH010000004_1_62 or JBBMFH010000005_1_22 or JBBMFH010000005_1_90 or JBBMFH010000006_1_120 or JBBMFH010000008_1_106 or JBBMFH010000011_1_44 or JBBMFH010000015_1_59 or JBBMFH010000017_1_98. KEGG R02236; MetaNetX MNXR97400.
- 2 H+ + 2 NADPH + Folate -> 2 NADP + Tetrahydrofolate in the cytosol. 5,6,7,8-tetrahydrofolate:NADP+ oxidoreductase (EC 1.5.1.3), encoded by JBBMFH010000002_1_167 or JBBMFH010000003_1_64 or JBBMFH010000004_1_51 or JBBMFH010000004_1_62 or JBBMFH010000005_1_22 or JBBMFH010000005_1_90 or JBBMFH010000006_1_120 or JBBMFH010000008_1_106 or JBBMFH010000011_1_44 or JBBMFH010000015_1_59 or JBBMFH010000017_1_98. KEGG R00940; MetaNetX MNXR104810.
- 2 H+ + 2 NADH + Folate -> 2 NAD + Tetrahydrofolate in the cytosol. 5,6,7,8-Tetrahydrofolate:NAD+ oxidoreductase (EC 1.5.1.3), encoded by JBBMFH010000002_1_167 or JBBMFH010000003_1_64 or JBBMFH010000004_1_51 or JBBMFH010000004_1_62 or JBBMFH010000005_1_22 or JBBMFH010000005_1_90 or JBBMFH010000006_1_120 or JBBMFH010000008_1_106 or JBBMFH010000011_1_44 or JBBMFH010000015_1_59 or JBBMFH010000017_1_98. KEGG R00937; MetaNetX MNXR104809.
- H2O + GTP -> H+ + Formamidopyrimidine nucleoside triphosphate in the cytosol. GTP 8,9-hydrolase (EC 3.5.4.16), encoded by JBBMFH010000001_1_242. MetaNetX MNXR105308.
- H2O + Glycerone-phosphate -> Phosphate + Glycerone in the cytosol. Glycerone phosphate phosphohydrolase (alkaline optimum) (EC 3.1.3.2, 3.1.3.1), encoded by JBBMFH010000002_1_75 or JBBMFH010000003_1_84 or JBBMFH010000004_1_221 or JBBMFH010000007_1_137 or JBBMFH010000007_1_52 or JBBMFH010000017_1_114 or JBBMFH010000030_1_13. KEGG R01010; MetaNetX MNXR95764.
- ATP + L-Glutamate + 10-Formyltetrahydrofolate -> Phosphate + H+ + ADP + 10-Formyl-THF-L-glutamate in the cytosol. 10-Formyltetrahydrofolate:L-glutamate ligase (ADP-forming) (EC 6.3.2.12), encoded by JBBMFH010000001_1_359. MetaNetX MNXR107108.
- H2O + Thiamine phosphate -> Phosphate + Thiamin in the cytosol. thiamin monophosphate phosphohydrolase (EC 3.1.3.2, 3.1.3.1), encoded by JBBMFH010000002_1_75 or JBBMFH010000003_1_84 or JBBMFH010000004_1_221 or JBBMFH010000007_1_137 or JBBMFH010000007_1_52 or JBBMFH010000017_1_114 or JBBMFH010000030_1_13. KEGG R02135; MetaNetX MNXR104823.
- H2O + 4-Nitrophenyl phosphate -> Phosphate + PNP in the cytosol. 4-Nitrophenyl phosphate phosphohydrolase (EC 3.1.3.2, 3.1.3.1), encoded by JBBMFH010000002_1_75 or JBBMFH010000003_1_84 or JBBMFH010000004_1_221 or JBBMFH010000007_1_137 or JBBMFH010000007_1_52 or JBBMFH010000017_1_114 or JBBMFH010000030_1_13. KEGG R03024; MetaNetX MNXR107896.
- ABEE + 2-Amino-4-hydroxy-6-hydroxymethyl-7-8-dihydropteridinediphosphate -> PPi + H+ + Dihydropteroate in the cytosol. 2-amino-4-hydroxy-6-hydroxymethyl-7,8-dihydropteridine-diphosphate:4-aminobenzoate 2-amino-4-hydroxydihydropteridine-6-methenyltransferase (EC 2.5.1.15), encoded by JBBMFH010000007_1_65. MetaNetX MNXR97439.
- H2O + ethylphosphate -> Phosphate + Ethanol in the cytosol. alkaline phosphatase (EC 3.1.3.2, 3.1.3.1), encoded by JBBMFH010000002_1_75 or JBBMFH010000003_1_84 or JBBMFH010000004_1_221 or JBBMFH010000007_1_137 or JBBMFH010000007_1_52 or JBBMFH010000017_1_114 or JBBMFH010000030_1_13.

Genes: JBBMFH010000001_1_242, JBBMFH010000002_1_167, JBBMFH010000003_1_64, JBBMFH010000004_1_51, JBBMFH010000004_1_62, JBBMFH010000005_1_22, JBBMFH010000005_1_90, JBBMFH010000006_1_120, JBBMFH010000008_1_106, JBBMFH010000011_1_44, JBBMFH010000015_1_59, JBBMFH010000017_1_98, JBBMFH010000002_1_75, JBBMFH010000003_1_84, JBBMFH010000004_1_221, JBBMFH010000007_1_137, JBBMFH010000007_1_52, JBBMFH010000017_1_114, JBBMFH010000030_1_13, JBBMFH010000001_1_359, JBBMFH010000007_1_65, JBBMFH010000039_1_24